One subsystem of SRR9274596.asm1 (Gibbons-Lab/2021_microbiome_course_data), a genome-scale metabolic model of an organism or community that the file does not name: 15 reactions and 15 genes.
The model file names no subsystems; reactions are grouped by the subsystem or pathway that their identifiers have in BiGG, VMH, KEGG or MetaCyc, so a group may be only a fragment of its pathway.

1. FRD, EC 1.3.5.1
   FADH2 + Fumarate => FAD + Succinate  (cytosol)
   Genes: k141_437_35

2. Succinyl-CoA synthetase (ADP-forming), EC 6.2.1.5
   ATP + CoA + Succinate <=> ADP + Phosphate + Succinyl-CoA  (cytosol)
   Genes: k141_43_18

3. Fumarate reductase
   Fumarate + Menaquinol 8 => Menaquinone 8 + Succinate  (cytosol)
   Genes: k141_437_35

4. Fumarate reductase, EC 1.3.99.1
   2-Demethylmenaquinol 8 + Fumarate => 2-Demethylmenaquinone 8 + Succinate  (cytosol)
   Genes: k141_437_35

5. Fumarase, EC 4.2.1.2
   Fumarate + H2O <=> L-Malate  (cytosol)
   Genes: k141_402_73 or k141_457_137

6. Malate dehydrogenase, EC 1.1.1.299, 1.1.1.37
   L-Malate + NAD+ <=> H+ + NADH + Oxaloacetate  (cytosol)
   Genes: k141_313_16

7. Citrate synthase, EC 2.3.3.1, 2.3.3.16, 2.3.3.3
   Acetyl-CoA + H2O + Oxaloacetate => Citrate + CoA + H+  (cytosol)
   Genes: k141_400_34

8. Aconitate hydratase, EC 4.2.1.3
   Citrate <=> Isocitrate  (cytosol)
   Genes: k141_400_36 or (k141_316_6 and k141_316_7)

9. Aconitase (half-reaction B, Isocitrate hydro-lyase), EC 4.2.1.3
   Cis-Aconitate + H2O <=> Isocitrate  (cytosol)
   Genes: k141_400_36

10. Isocitrate dehydrogenase (NADP), EC 1.1.1.42
   Isocitrate + NADP+ <=> 2-Oxoglutarate + CO2 + NADPH  (cytosol)
   Genes: k141_400_35

11. 2-Oxogluterate dehydrogenase, EC 1.2.1.52, 1.2.4.2, 1.8.1.4, 2.3.1.61
   2-Oxoglutarate + CoA + NAD+ => CO2 + NADH + Succinyl-CoA  (cytosol)
   Genes: k141_437_31

12. MNXR84838
   2-Oxoglutarate + CoA + 2 Oxidized ferredoxin => CO2 + 2 Reduced ferredoxin + H+ + Succinyl-CoA  (cytosol)
   Genes: k141_294_62 and k141_294_63

13. 2 oxoglutarate decarboxylase, EC 4.1.1.71
   2-Oxoglutarate + H+ => CO2 + Succinic semialdehyde  (cytosol)
   Genes: k141_379_29

14. Aconitase (half-reaction A, Citrate hydro-lyase), EC 4.2.1.3
   Citrate <=> Cis-Aconitate + H2O  (cytosol)
   Genes: k141_400_36

15. Succinate dehydrogenase, EC 1.3.5.1
   FADH2 + Fumarate => FAD + Succinate  (cytosol)
   Genes: k141_267_11 or k141_437_35

Subsystem: Citric Acid Cycle